# Cardiolipin Biosynthesis CL(16:1(9Z)/16:1(9Z)/18:1(11Z)/18:2(9Z,12Z)) (SMP0068987, PW070000)

Organism: Mus musculus
Category: Metabolite Pathway / Metabolic
Propagated by homology from SMP0027538

## Reactions and transport
1. NADH + Dihydroxyacetone phosphate + Hydrogen Ion => NAD + Glycerol 3-phosphate; catalyst: Glycerol-3-phosphate dehydrogenase [NAD(+)], cytoplasmic (Gpd1)
2. Palmitoleyl-CoA + Glycerol 3-phosphate => Coenzyme A + LPA(16:1(9Z)/0:0); catalyst: Glycerol-3-phosphate acyltransferase 1, mitochondrial (Gpam)
3. LPA(16:1(9Z)/0:0) + Palmitoleyl-CoA => Coenzyme A + PA(16:1(9Z)/16:1(9Z)); catalyst: 1-acyl-sn-glycerol-3-phosphate acyltransferase epsilon (Agpat5)
4. Transport: PA(16:1(9Z)/16:1(9Z)) [Mitochondrial Outer Membrane] => PA(16:1(9Z)/16:1(9Z)) [Mitochondrial Inner Membrane]
5. Cytidine triphosphate + PA(16:1(9Z)/16:1(9Z)) => CDP-DG(16:1(9Z)/16:1(9Z)) + Pyrophosphate; catalyst: Phosphatidate cytidylyltransferase 2 (Cds2); EC 2.7.7.41
6. CDP-DG(16:1(9Z)/16:1(9Z)) + Glycerol 3-phosphate => Cytidine monophosphate + PGP(16:1(9Z)/16:1(9Z)); catalyst: CDP-diacylglycerol--glycerol-3-phosphate 3-phosphatidyltransferase, mitochondrial (Pgs1); EC 2.7.8.5
7. PGP(16:1(9Z)/16:1(9Z)) + Water => PG(16:1(9Z)/16:1(9Z)) + Phosphate; catalyst: Phosphatidylglycerophosphatase and protein-tyrosine phosphatase 1 (Ptpmt1)
8. PG(16:1(9Z)/16:1(9Z)) + CDP-DG(18:1(11Z)/18:2(9Z,12Z)) => Cytidine monophosphate + CL(16:1(9Z)/16:1(9Z)/18:1(11Z)/18:2(9Z,12Z)); catalyst: Cardiolipin synthase (CMP-forming) (Crls1)

## Linked pathways
Glycolysis via Dihydroxyacetone phosphate

## Proteins
Glycerol-3-phosphate acyltransferase 1, mitochondrial (Gpam, Q61586); Phosphatidylglycerophosphatase and protein-tyrosine phosphatase 1 (Ptpmt1, Q66GT5); CDP-diacylglycerol--glycerol-3-phosphate 3-phosphatidyltransferase, mitochondrial (Pgs1, Q8BHF7); Phosphatidate cytidylyltransferase 2 (Cds2, Q99L43); 1-acyl-sn-glycerol-3-phosphate acyltransferase epsilon (Agpat5, Q9D1E8); Cardiolipin synthase (CMP-forming) (Crls1, Q80ZM8); Glycerol-3-phosphate dehydrogenase [NAD(+)], cytoplasmic (Gpd1, P13707)

## Metabolites
CDP-DG(16:1(9Z)/16:1(9Z)); CDP-DG(18:1(11Z)/18:2(9Z,12Z)); CL(16:1(9Z)/16:1(9Z)/18:1(11Z)/18:2(9Z,12Z)); Coenzyme A; Cytidine monophosphate; Cytidine triphosphate; Dihydroxyacetone phosphate; Glycerol 3-phosphate; Hydrogen Ion; LPA(16:1(9Z)/0:0); NAD; NADH; PA(16:1(9Z)/16:1(9Z)); PG(16:1(9Z)/16:1(9Z)); PGP(16:1(9Z)/16:1(9Z)); Palmitoleyl-CoA; Phosphate; Pyrophosphate; Water

## Description
Cardiolipin (CL) is an important component of the inner mitochondrial membrane where it constitutes about 20% of the total lipid composition. It is essential for the optimal function of numerous enzymes that are involved in mitochondrial energy metabolism (Wikipedia). Cardiolipin biosynthesis occurs mainly in the mitochondria, but there also exists an alternative synthesis route for CDP-diacylglycerol that takes place in the endoplasmic reticulum. This second route may supplement this pathway. All membrane-localized enzymes are coloured dark green in the image. First, dihydroxyacetone phosphate (or glycerone phosphate) from glycolysis is used by the cytosolic enzyme glycerol-3-phosphate dehydrogenase [NAD(+)] to synthesize sn-glycerol 3-phosphate. Second, the mitochondrial outer membrane enzyme glycerol-3-phosphate acyltransferase esterifies an acyl-group to the sn-1 position of sn-glycerol 3-phosphate to form 1-acyl-sn-glycerol 3-phosphate (lysophosphatidic acid or LPA). Third, the enzyme 1-acyl-sn-glycerol-3-phosphate acyltransferase converts LPA into phosphatidic acid (PA or 1,2-diacyl-sn-glycerol 3-phosphate) by esterifying an acyl-group to the sn-2 position of the glycerol backbone. PA is then transferred to the inner mitochondrial membrane to continue cardiolipin synthesis. Fourth, magnesium-dependent phosphatidate cytidylyltransferase catalyzes the conversion of PA into CDP-diacylglycerol. Fifth, CDP-diacylglycerol--glycerol-3-phosphate 3-phosphatidyltransferase synthesizes phosphatidylglycerophosphate (PGP). Sixth, phosphatidylglycerophosphatase and protein-tyrosine phosphatase dephosphorylates PGP to form phosphatidylglycerol (PG). Last, cardiolipin synthase catalyzes the synthesis of cardiolipin by transferring a phosphatidyl group from a second CDP-diacylglycerol to PG. It requires a divalent metal cation cofactor.

## References
PMID 22409430